AGORA2 Staphylococcus epidermidis NIHLM021: Bile acid metabolism
Organism: Staphylococcus epidermidis NIHLM021
3 reactions and 7 genes.

reaction | equation | compartment | EC | gene rule | PMID
Glycodeoxycholate hydrolysis by bile salt hydrolase (EC 3.5.1.24) | Glycodeoxycholic Acid + H2O => deoxycholic acid + Glycine + H+ | extracellular space | - | HMPREF9982_RS09990 or aae or EQW00_RS01550 or WP_002500085.1 | -
rxn03289 | 3alpha,7alpha,12alpha,24-Tetrahydroxy-5beta-cholestanoyl-CoA + NAD+ <=> 3alpha,7alpha,12alpha-trihydroxy-24-oxo-5beta-cholestan-26-oyl-CoA(4-) + H+ + NADH | cytosol | - | EQW00_RS03020 or HMPREF9982_RS01455 or HMPREF9982_RS06895 | -
Taurodeoxycholate hydrolysis by bile salt hydrolase (EC 3.5.1.24) | H2O + Taurodeoxycholic acid => deoxycholic acid + Taurine | extracellular space | - | EQW00_RS01550 or WP_002500085.1 or HMPREF9982_RS09990 or aae | -